Clostridium difficile R20291 (csbl/Jenior_CdifficileGENRE_2021): Pyrimidine metabolism
Organism: Clostridioides difficile R20291
41 reactions and 42 genes.
The model file names no subsystems; reactions are grouped by the subsystem or pathway that their identifiers have in BiGG, VMH, KEGG or MetaCyc, so a group may be only a fragment of its pathway.

1. ATP:CMP phosphotransferase (rxn00364_c), EC 2.7.4.14, 2.7.4.25
   ATP + CMP + H+ -> ADP + CDP  (cytosol)
   Genes: 645463.3.peg.1826

2. 2'-Deoxycytidine diphosphate:oxidized-thioredoxin 2'-oxidoreductase (rxn06076_c), EC 1.17.4.1
   CDP + trdrd -> H2O + dCDP + trdox  (cytosol)
   Genes: 645463.3.peg.2993 and 645463.3.peg.2994

3. NADPH:oxidized-thioredoxin oxidoreductase (rxn05289_c), EC 1.6.4.5, 1.8.1.9
   NADPH + H+ + trdox <-> NADP + trdrd  (cytosol)
   Genes: 645463.3.peg.1694 or 645463.3.peg.2167 or 645463.3.peg.2391

4. 2'-Deoxyuridine 5'-triphosphate:oxydized-thioredoxin 2'-oxidoreductase (rxn05235_c), EC 1.17.4.2
   CTP + trdrd -> H2O + dCTP + trdox  (cytosol)
   Genes: 645463.3.peg.120

5. dCTP aminohydrolase (dUMP-forming) (rxn05059_c), EC 3.5.4.30
   2 H2O + dCTP <-> PPi + NH3 + H+ + dUMP  (cytosol)
   Genes: 645463.3.peg.2486 or 645463.3.peg.769

6. ATP:dUMP phosphotransferase (rxn01517_c), EC 2.7.4.4, 2.7.4.9
   ATP + H+ + dUMP -> ADP + dUDP  (cytosol)
   Genes: 645463.3.peg.2635 or 645463.3.peg.2191

7. 2'-Deoxyuridine 5'-monophosphate phosphohydrolase (rxn01521_c), EC 3.1.3.5
   H2O + dUMP -> Phosphate + Deoxyuridine  (cytosol)
   Genes: 645463.3.peg.2583

8. deoxyuridine:orthophosphate 2-deoxy-D-ribosyltransferase (rxn01799_c), EC 2.4.2.1, 2.4.2.23, 2.4.2.3
   Phosphate + Deoxyuridine <-> Uracil + deoxyribose-1-phosphate  (cytosol)
   Genes: 645463.3.peg.1129 or 645463.3.peg.1130

9. uracil hydro-lyase (adding D-ribose 5-phosphate;pseudouridine-5'-phosphate-forming) (rxn00776_c), EC 3.2.-.-, 4.2.1.70
   Uracil + ribose-5-phosphate -> H2O + Pseudouridine 5'-phosphate  (cytosol)
   Genes: 645463.3.peg.2096 and 645463.3.peg.2643 and 645463.3.peg.402

10. UMP:diphosphate phospho-alpha-D-ribosyltransferase (rxn00711_c), EC 2.4.2.9
   Uracil + PRPP -> PPi + H+ + UMP  (cytosol)
   Genes: 645463.3.peg.2642 and 645463.3.peg.3519

11. Uridine 5'-monophosphate phosphohydrolase (rxn00708_c), EC 3.1.3.5
   H2O + UMP -> Phosphate + Uridine  (cytosol)
   Genes: 645463.3.peg.2583

12. Uridine:phosphate alpha-D-ribosyltransferase (rxn01366_c), EC 2.4.2.2, 2.4.2.3
   Phosphate + Uridine <-> Uracil + Ribose 1-phosphate  (cytosol)
   Genes: 645463.3.peg.1130

13. Cytidine:orthophosphate alpha-D-ribosyltransferase (rxn01648_c), EC 2.4.2.2
   Phosphate + Cytidine <-> Cytosine + Ribose 1-phosphate  (cytosol)
   Genes: 645463.3.peg.1130

14. ATP:UMP phosphotransferase (rxn00119_c), EC 2.7.4.14, 2.7.4.22, 2.7.4.4
   ATP + H+ + UMP -> ADP + UDP  (cytosol)
   Genes: 645463.3.peg.102 or 645463.3.peg.2635 or 645463.3.peg.2191 or 645463.3.peg.2191

15. 5,10-Methylenetetrahydrofolate:dUMP C-methyltransferase (rxn01520_c), EC 2.1.1.45
   5-10-Methylenetetrahydrofolate + dUMP -> dTMP + Dihydrofolate  (cytosol)
   Genes: 645463.3.peg.57

16. Thymidylate 5'-phosphohydrolase (rxn01145_c), EC 3.1.3.35, 3.1.3.5
   H2O + dTMP -> Phosphate + Thymidine  (cytosol)
   Genes: 645463.3.peg.2583

17. ATP:dTMP phosphotransferase (rxn01513_c), EC 2.7.4.12, 2.7.4.13, 2.7.4.9
   ATP + H+ + dTMP -> ADP + dTDP  (cytosol)
   Genes: 645463.3.peg.3591

18. 2'-Deoxyuridine 5'-triphosphate:oxydized-thioredoxin 2'-oxidoreductase (rxn05236_c), EC 1.17.4.2
   UTP + trdrd -> H2O + dUTP + trdox  (cytosol)
   Genes: 645463.3.peg.120

19. dUTP nucleotidohydrolase (rxn01519_c), EC 3.6.1.19, 3.6.1.23
   H2O + dUTP -> PPi + 2 H+ + dUMP  (cytosol)
   Genes: 645463.3.peg.2447

20. 2'-Deoxyuridine 5'-diphosphate:oxidized-thioredoxin 2'-oxidoreductase (rxn06075_c), EC 1.17.4.1
   UDP + trdrd -> H2O + dUDP + trdox  (cytosol)
   Genes: 645463.3.peg.2993 and 645463.3.peg.2994

21. 2'-Deoxycytidine 5'-monophosphate phosphohydrolase (rxn01218_c), EC 3.1.3.-, 3.1.3.5
   Phosphate + Deoxycytidine -> H2O + dCMP  (cytosol)
   Genes: 645463.3.peg.2583

22. ATP:dCMP phosphotransferase (rxn01219_c), EC 2.7.4.14, 2.7.4.25
   ATP + H+ + dCMP -> ADP + dCDP  (cytosol)
   Genes: 645463.3.peg.1826

23. dCMP aminohydrolase (rxn01217_c), EC 3.5.4.12
   H2O + H+ + dCMP -> NH3 + dUMP  (cytosol)
   Genes: 645463.3.peg.1948 or 645463.3.peg.3516

24. (S)-Dihydroorotate amidohydrolase (rxn01465_c), EC 3.5.2.3
   H2O + S-Dihydroorotate <-> H+ + N-Carbamoyl-L-aspartate  (cytosol)
   Genes: 645463.3.peg.1456

25. 2',3'-Cyclic CMP 3'-nucleotidohydrolase (rxn02762_c), EC 3.1.4.16
   H2O + 2',3'-Cyclic CMP -> H+ + 3'-CMP  (cytosol)
   Genes: 645463.3.peg.213 or 645463.3.peg.671 or 645463.3.peg.672

26. Cytidine-5'-monophosphate phosphohydrolase (rxn00363_c), EC 3.1.3.5, 3.1.3.91
   H2O + CMP -> Phosphate + Cytidine  (cytosol)
   Genes: 645463.3.peg.2583

27. ITP:cytidine 5'-phosphotransferase (rxn00707_c), EC 2.7.1.48
   ITP + Cytidine <-> CMP + H+ + IDP  (cytosol)
   Genes: 645463.3.peg.1826

28. Cytidine aminohydrolase (rxn01368_c), EC 3.5.4.5
   H2O + H+ + Cytidine -> NH3 + Uridine  (cytosol)
   Genes: 645463.3.peg.2486 or 645463.3.peg.704 or 645463.3.peg.769 or 645463.3.peg.769

29. 2',3'-Cyclic UMP 3'-nucleotidohydrolase (rxn02522_c), EC 3.1.4.16
   H2O + 2',3'-Cyclic UMP -> H+ + 3'-UMP  (cytosol)
   Genes: 645463.3.peg.213 or 645463.3.peg.671 or 645463.3.peg.672

30. P1,P4-bis(5'-uridyl)-tetraphosphate uridylohydrolase (rxn00714_c), EC 3.6.1.17
   H2O + UppppU -> UTP + H+ + UMP  (cytosol)
   Genes: 645463.3.peg.2496

31. UTP:L-glutamine amido-ligase (ADP-forming) (rxn00412_c), EC 6.3.4.2
   H2O + ATP + L-Glutamine + UTP -> ADP + Phosphate + L-Glutamate + CTP + 2 H+  (cytosol)
   Genes: 645463.3.peg.1792

32. CTP diphosphohydrolase (diphosphate-forming) (rxn00367_c), EC 3.6.1.-, 3.6.1.65, 3.6.1.8
   H2O + CTP <-> PPi + CMP + 2 H+  (cytosol)

33. UTP:ammonia ligase(ADP-forming) (rxn00410_c), EC 6.3.4.2
   ATP + NH3 + UTP -> ADP + Phosphate + CTP + 2 H+  (cytosol)
   Genes: 645463.3.peg.1792

34. hydrogen-carbonate:L-glutamine amido-ligase (ADP-forming, carbamate-phosphorylating) (rxn00414_c), EC 6.3.5.5
   H2O + 2 ATP + L-Glutamine + H2CO3 -> 2 ADP + Phosphate + L-Glutamate + 2 H+ + Carbamoylphosphate  (cytosol)
   Genes: (645463.3.peg.3632 or 645463.3.peg.3634) and (645463.3.peg.3633 or 645463.3.peg.3635)

35. Carbamoyl-phosphate:L-aspartate carbamoyltransferase (rxn01018_c), EC 2.1.3.2
   L-Aspartate + Carbamoylphosphate -> Phosphate + H+ + N-Carbamoyl-L-aspartate  (cytosol)
   Genes: 645463.3.peg.198

36. Deoxycytidine aminohydrolase (rxn01800_c), EC 3.5.4.14, 3.5.4.5
   H2O + H+ + Deoxycytidine -> NH3 + Deoxyuridine  (cytosol)
   Genes: 645463.3.peg.2486 or 645463.3.peg.704 or 645463.3.peg.769

37. 5,6-Dihydrouracil amidohydrolase (rxn01626_c), EC 3.5.2.2
   H2O + Hydrouracil -> H+ + 3-Ureidopropanoate  (cytosol)
   Genes: 645463.3.peg.2130 or 645463.3.peg.3223

38. 5,6-Dihydrothymine amidohydrolase (rxn02190_c), EC 3.5.2.2
   H2O + Dihydrothymine -> H+ + 3-Ureidoisobutyrate  (cytosol)
   Genes: 645463.3.peg.2130 or 645463.3.peg.3223

39. Fumarate dependent DHORD (rxn13251_c), EC 1.3.98.1
   2 H+ + Fumarate + S-Dihydroorotate <-> Succinate + Orotate  (cytosol)

40. Orotidine-5'-phosphate:diphosphate phospho-alpha-D-ribosyl-transferase (rxn01362_c), EC 2.4.2.10
   PRPP + Orotate -> PPi + H+ + Orotidylic acid  (cytosol)
   Genes: 645463.3.peg.201 or 645463.3.peg.231

41. orotidine-5'-phosphate carboxy-lyase (UMP-forming) (rxn00710_c), EC 4.1.1.23
   H+ + Orotidylic acid -> CO2 + UMP  (cytosol)
   Genes: 645463.3.peg.3636

Genes: 645463.3.peg.1826, 645463.3.peg.2583, 645463.3.peg.120, 645463.3.peg.3636, 645463.3.peg.1948, 645463.3.peg.3516, 645463.3.peg.201, 645463.3.peg.231, 645463.3.peg.1456, 645463.3.peg.213, 645463.3.peg.671, 645463.3.peg.672, 645463.3.peg.2096, 645463.3.peg.2643, 645463.3.peg.402, 645463.3.peg.2642, 645463.3.peg.3519, 645463.3.peg.1792, 645463.3.peg.198, 645463.3.peg.2496, 645463.3.peg.3632, 645463.3.peg.3634, 645463.3.peg.3633, 645463.3.peg.3635, 645463.3.peg.2486, 645463.3.peg.769, 645463.3.peg.1130, 645463.3.peg.2635, 645463.3.peg.2191, 645463.3.peg.704, 645463.3.peg.2130, 645463.3.peg.3223, 645463.3.peg.2993, 645463.3.peg.2994, 645463.3.peg.102, 645463.3.peg.1129, 645463.3.peg.2447, 645463.3.peg.3591, 645463.3.peg.1694, 645463.3.peg.2167, 645463.3.peg.2391, 645463.3.peg.57